Cofactor and Prosthetic Group Biosynthesis in an organism or community that the file does not name
Subsystem of L_rhamnosus_GG (BioSystemsUM/lab_models), a genome-scale metabolic model of an organism or community that the file does not name. It holds 37 reactions and 38 genes.
The model file names no subsystems; reactions are grouped by the subsystem or pathway that their identifiers have in BiGG, VMH, KEGG or MetaCyc, so a group may be only a fragment of its pathway.

reaction | equation | compartment | EC | gene rule | PMID
Dimethylallyltranstransferase | Dimethylallyl diphosphate + Isopentenyl diphosphate → Geranyl diphosphate + Diphosphate | cytoplasm | 2.5.1.1 | LG01680 [LGG_01680] | -
Dihydrofolate synthase | ATP + Dihydropteroate + L-Glutamate → ADP + 7,8-Dihydrofolate + H+ + Phosphate | cytoplasm | 6.3.2.12, 6.3.2.17 | LG01102 [LGG_01102] or LG01262 [LGG_01262] | -
Dihydrofolate reductase | 7,8-Dihydrofolate + H+ + NADPH → NADP+ + 5,6,7,8-Tetrahydrofolate | cytoplasm | 1.5.1.3 | LG01398 [LGG_01398] | -
Pyridoxine kinase | ATP + Pyridoxine → ADP + H+ + Pyridoxine 5-phosphate | cytoplasm | 2.7.1.35 | LG00595 [LGG_00595] | -
Pyridoxine 5'-phosphate oxidase | O2 + Pyridoxine 5-phosphate → Hydrogen peroxide + Pyridoxal 5-phosphate | cytoplasm | 1.4.3.5 | LG01090 [LGG_01090] | -
3-Oxo-pimeloyl-[ACP] methyl ester dehydratase | 3-Hydroxypimeloyl-acyl-carrier protein methyl ester ⇌ Enoylpimeloyl-acyl-carrier protein methyl ester + H2O | cytoplasm | 4.2.1.59 | LG02122 [LGG_02122] or LG02113 [LGG_02113] | -
Lipoate-ATP adenylate transferase | (R)-Lipoate + ATP → Lipoyl-AMP + Diphosphate | cytoplasm | 2.7.7.63, 6.3.1.20 | LG00902 [LGG_00902] | -
Nmn hydrolysis | H2O + NMN → Phosphate + N Ribosylnicotinamide | cytoplasm | 3.1.3.-, 3.1.3.5 | LG00740 [LGG_00740] or LG02376 [LGG_02376] or LG01370 [LGG_01370] | -
Coproporphyrinogen oxidase (O2 required) | Coproporphyrinogen III + O2 → 2 CO2 + 2 H2O + Protoporphyrinogen IX | cytoplasm | 1.3.3.3 | LG01607 [LGG_01607] | -
NAD kinase | ATP + NAD+ → ADP + H+ + NADP+ | cytoplasm | 2.7.1.23 | LG00013 [LGG_00013] | -
Gamma-glutamylcysteine synthetase | ATP + L-Cysteine + L-Glutamate → ADP + Gamma-L-Glutamyl-L-cysteine + H+ + Phosphate | cytoplasm | 6.3.2.2 | LG01213 [LGG_01213] | -
Glutathione synthase | ATP + Gamma-L-Glutamyl-L-cysteine + Glycine → ADP + Reduced glutathione + H+ + Phosphate | cytoplasm | 6.3.2.3 | LG00377 [LGG_00377] or LG01213 [LGG_01213] | -
Hydroxymethylpyrimidine kinase (ATP) | 4-Amino-5-hydroxymethyl-2-methylpyrimidine + ATP → 4-Amino-2-methyl-5-phosphomethylpyrimidine + ADP + H+ | cytoplasm | 2.7.1.49 | LG00370 [LGG_00370] or LG00681 [LGG_00681] | -
Phosphomethylpyrimidine kinase | 4-Amino-2-methyl-5-phosphomethylpyrimidine + ATP → 2-Methyl-4-amino-5-hydroxymethylpyrimidine diphosphate + ADP | cytoplasm | 2.7.4.7 | LG00681 [LGG_00681] | -
Thiamine-phosphate diphosphorylase | 2-Methyl-4-amino-5-hydroxymethylpyrimidine diphosphate + 4-Methyl-5-(2-phosphoethyl)-thiazole + H+ ⇌ Diphosphate + Thiamin monophosphate | cytoplasm | 2.5.1.3 | LG00369 [LGG_00369] | -
Pyridoxal kinase | ATP + Pyridoxal → ADP + H+ + Pyridoxal 5-phosphate | cytoplasm | 2.7.1.35 | LG00595 [LGG_00595] | -
Ferrochelatase | Fe2+ + Protoporphyrin → 2 H+ + Protoheme | cytoplasm | 4.99.1.1 | LG01889 [LGG_01889] | -
Nicotinic acid mononucleotide pyrophosphorylase | ATP + H2O + Nicotinate + 5-Phospho-alpha-D-ribose 1-diphosphate → ADP + Nicotinate D-ribonucleotide + Phosphate + Diphosphate | cytoplasm | 6.3.4.21 | LG02473 [LGG_02473] or LG02053 [LGG_02053] | -
Cob(I)alamin adenosyltransferase | ATP + Cob(I)alamin + H+ → Adenosylcobalamin + Inorganic triphosphate | cytoplasm | 2.5.1.17 | LG02293 [LGG_02293] or LG02259 [LGG_02259] | -
Pantothenate kinase | ATP + (R)-Pantothenate → D-4-Phosphopantothenate + ADP + H+ | cytoplasm | 2.7.1.33 | LG01969 [LGG_01969] | -
Phosphopantothenate-cysteine ligase | D-4-Phosphopantothenate + CTP + L-Cysteine → N-((R)-4-Phosphopantothenoyl)-L-cysteine + CMP + H+ + Diphosphate | cytoplasm | 6.3.2.5 | LG00710 [LGG_00710] | -
Phosphopantothenoylcysteine decarboxylase | N-((R)-4-Phosphopantothenoyl)-L-cysteine + H+ → CO2 + Pantetheine 4-phosphate | cytoplasm | 4.1.1.36 | LG00710 [LGG_00710] | -
Panthetheine phosphate adenylyltransferase | ATP + H+ + Pantetheine 4-phosphate ⇌ Dephospho-CoA + Diphosphate | cytoplasm | 2.7.7.3 | LG00409 [LGG_00409] | -
Dephospho-CoA kinase | ATP + Dephospho-CoA → ADP + CoA + H+ | cytoplasm | 2.7.1.24 | LG01573 [LGG_01573] | -
Triphosphoribosyl-dephospho-CoA synthase | ATP + Dephospho-CoA → 2-(5-triphosphoribosyl)-3-dephospho-CoA + Adenine | cytoplasm | 2.4.2.52 | LG01035 [LGG_01035] or LG01910 [LGG_01910] | -
Undecaprenyl diphosphate synthase | Farnesyl diphosphate + 8 Isopentenyl diphosphate → 8 Diphosphate + Undecaprenyl diphosphate | cytoplasm | 2.5.1, 2.5.1.31, 2.5.1. | LG01621 [LGG_01621] | -
NAD synthase (nh3) | Ammonium + ATP + Deamino-NAD+ → AMP + H+ + NAD+ + Diphosphate | cytoplasm | 6.3.1.5, 6.3.5.1 | LG02887 [LGG_02887] | -
3-Oxo-glutaryl-[ACP] methyl ester dehydratase | 3-Hydroxyglutaryl-acyl-carrier protein methyl ester ⇌ Enoylglutaryl-acyl-carrier protein methyl ester + H2O | cytoplasm | 4.2.1.59 | LG02122 [LGG_02122] or LG02113 [LGG_02113] | -
Pyridoxamine kinase | ATP + Pyridoxamine → ADP + H+ + Pyridoxamine 5-phosphate | cytoplasm | 2.7.1.35 | LG00595 [LGG_00595] | -
Pyridoxamine 5'-phosphate oxidase | H2O + O2 + Pyridoxamine 5-phosphate → Ammonium + Hydrogen peroxide + Pyridoxal 5-phosphate | cytoplasm | 1.4.3.5 | LG01090 [LGG_01090] | -
Riboflavin kinase | ATP + Riboflavin → ADP + FMN + H+ | cytoplasm | 2.7.1.26 | LG00821 [LGG_00821] | -
FMN adenylyltransferase | ATP + FMN + H+ → FAD + Diphosphate | cytoplasm | 2.7.7.2 | LG00389 [LGG_00389] | -
Hydroxyethylthiazole kinase | 4-Methyl-5-(2-hydroxyethyl)-thiazole + ATP → 4-Methyl-5-(2-phosphoethyl)-thiazole + ADP + H+ | cytoplasm | 2.7.1.50 | LG00368 [LGG_00368] | -
O-succinylbenzoate-CoA synthase | H2O + O-Succinylbenzoate ⇌ 2-Succinyl-6-hydroxy-2,4-cyclohexadiene-1-carboxylate | cytoplasm | 4.2.1.113 | LG00433 [LGG_00433] | -
4-Hydroxy-L-threonine synthase | H2O + O-Phospho-4-hydroxy-L-threonine ⇌ 4-Hydroxy-L-threonine + Phosphate | cytoplasm | 4.2.3, 4.2.3.1 | LG02154 [LGG_02154] | -
FMN reductase | Reduced FMN + NADP+ → FMN + H+ + NADPH | cytoplasm | 1.5.1.-, 1.5.1.38, 1.5.1.39 | LG00389 [LGG_00389] | -
Glutathione oxidoreductase | Oxidized glutathione + H+ + NADPH → 2 Reduced glutathione + NADP+ | cytoplasm | 1.8.1.7 | LG02615 [LGG_02615] | -